# Oxidative phosphorylation - Anaeromyxobacter sp. K
KEGG pathway ank00190
Organism: Anaeromyxobacter sp. K (Prokaryotes > Bacteria > Myxococcota > Anaeromyxobacter)
Projected from a reference pathway through KEGG orthologs, so not all of it need apply to this organism.
Only part of this genome's gene assignments is listed here.
Class: Metabolism > Energy metabolism

Reactions:
Succinate + Quinone => Fumarate + Hydroquinone. Quinone + Succinate <=> Hydroquinone + Fumarate (R02164, EC 1.3.5.1). Catalysed by succinate dehydrogenase flavoprotein subunit: AnaeK_2723, AnaeK_3019; succinate dehydrogenase iron-sulfur subunit: AnaeK_2724; succinate dehydrogenase cytochrome b subunit: AnaeK_2722.
Ubiquinone + NADH + H+ => Ubiquinol + NAD+. Ubiquinone + NADH + H+ + 4 H+ <=> Ubiquinol + NAD+ + 4 H+ (R11945, EC 7.1.1.2). Catalysed by NADH-quinone oxidoreductase subunit D: AnaeK_1281; NADH-quinone oxidoreductase subunit H: AnaeK_1273; NADH-quinone oxidoreductase subunit K: AnaeK_4329; NADH-quinone oxidoreductase subunit M: AnaeK_1268; NADH-quinone oxidoreductase subunit N: AnaeK_1267.

Other genes on the map:
AnaeK_3787: cytochrome bd ubiquinol oxidase subunit I [K00425; EC 7.1.1.7]
AnaeK_4476: ATP synthase F0, A subunit [K02108]
AnaeK_2671: conserved hypothetical protein [K02121]
AnaeK_2669: V/A-type H+/Na+-transporting ATPase subunit F [K02122]
AnaeK_0851: cytochrome c oxidase, subunit II [K02275; EC 7.1.1.9]
AnaeK_2060: pyrophosphatase PpaX [K06019; EC 3.6.1.1]

Modules complete in this genome:
NADH:quinone oxidoreductase, prokaryotes (M00144)
Cytochrome c oxidase, prokaryotes (M00155)
F-type ATPase, prokaryotes and chloroplasts (M00157)
